Folate biosynthesis in Lacrimispora celerecrescens
Subsystem of 29354.0 (lanl/friendlyNets), a genome-scale metabolic model of Lacrimispora celerecrescens. It holds 5 reactions and 5 genes.
The model file names no subsystems; reactions are grouped by the subsystem or pathway that their identifiers have in BiGG, VMH, KEGG or MetaCyc, so a group may be only a fragment of its pathway.

1. 2,5-Diaminopyrimidine nucleoside triphosphate mutase, EC 3.5.4.16
   2,5-Diaminopyrimidine nucleoside triphosphate <=> 2,5-Diamino-6-(5'-triphosphoryl-3',4'-trihydroxy-2'-oxopentyl)- amino-4-oxopyrimidine  (cytosol)
   Genes: MBE7721010.1 or MBE7719117.1

2. 2-Amino-4-hydroxy-6-(erythro-1,2,3-trihydroxypropyl) dihydropteridine triphosphate hydrolase, EC 3.5.4.16
   2,5-Diamino-6-(5'-triphosphoryl-3',4'-trihydroxy-2'-oxopentyl)- amino-4-oxopyrimidine => 7,8-Dihydroneopterin 3'-triphosphate + H2O  (cytosol)
   Genes: MBE7721509.1

3. 2-Amino-4-hydroxy-6-(erythro-1,2,3-trihydroxypropyl) dihydropteridine triphosphate phosphohydrolase (alkaline optimum), EC 3.1.3.1
   3 H2O + 7,8-Dihydroneopterin 3'-triphosphate => Dihydroneopterin + 3 Phosphate + 3 H+  (cytosol)
   Genes: MBE7721674.1

4. 7,8-dihydropteroate:L-glutamate ligase (ADP-forming), EC 6.3.2.12, 6.3.2.17
   Dihydropteroate + ATP + L-Glutamate => ADP + Phosphate + H+ + Dihydrofolate  (cytosol)
   Genes: MBE7719613.1 and MBE7719613.1

5. Tetrahydrofolate:L-glutamate gamma-ligase (ADP-forming), EC 6.3.2.17
   ATP + L-Glutamate + Tetrahydrofolate => THF-L-glutamate + ADP + Phosphate + H+  (cytosol)
   Genes: MBE7719613.1